Chlorocyclohexane and chlorobenzene degradation in an organism or community that the file does not name
Subsystem of model_Cauris2020 (icakin/Candidas), a genome-scale metabolic model of an organism or community that the file does not name. It holds 9 reactions and 1 gene.

1. 2,4,5-Trichloro-2,5-cyclohexadiene-1-ol <=> 2,5-Dichlorophenol + Hydrochloric acid (R05484__cyto)
   C06598_2,4,5-Trichloro-2,5-cyclohexadiene-1-ol ⇌ C06602_2,5-Dichlorophenol + C01327_Hydrochloric acid  (cytoplasmic)

2. 2-Chloro-2,5-dihydro-5-oxofuran-2-acetate <=> cis-4-Carboxymethylenebut-2-en-4-olide + Hydrochloric acid (R04500__cyto)
   C04522_2-Chloro-2,5-dihydro-5-oxofuran-2-acetate ⇌ C04431_cis-4-Carboxymethylenebut-2-en-4-olide + C01327_Hydrochloric acid  (cytoplasmic)

3. 1,2,4-Trichlorobenzene + Hydrochloric acid <=> 1,3,4,6-Tetrachloro-1,4-cyclohexadiene (R05483__cyto)
   C06594_1,2,4-Trichlorobenzene + C01327_Hydrochloric acid ⇌ C06597_1,3,4,6-Tetrachloro-1,4-cyclohexadiene  (cytoplasmic)

4. cis-4-Carboxymethylenebut-2-en-4-olide + H2O <=> 2-Maleylacetate (R03893__cyto), EC 3.1.1.45
   C04431_cis-4-Carboxymethylenebut-2-en-4-olide + C00001 ⇌ C02222_2-Maleylacetate  (cytoplasmic)
   Genes: CJI97_001871

5. trans-4-Carboxymethylenebut-2-en-4-olide + H2O <=> 2-Maleylacetate (R06838__cyto), EC 3.1.1.45
   C12838_trans-4-Carboxymethylenebut-2-en-4-olide + C00001 ⇌ C02222_2-Maleylacetate  (cytoplasmic)
   Genes: CJI97_001871

6. Protoanemonin + H2O <=> cis-Acetylacrylate (R05510__cyto), EC 3.1.1.45
   C07090_Protoanemonin + C00001 ⇌ C07091_cis-Acetylacrylate  (cytoplasmic)
   Genes: CJI97_001871

7. 2,5-Dichloro-carboxymethylenebut-2-en-4-olide + H2O <=> 2,5-Dichloro-4-oxohex-2-enedioate (R06835__cyto), EC 3.1.1.45
   C12834_2,5-Dichloro-carboxymethylenebut-2-en-4-olide + C00001 ⇌ C12835_2,5-Dichloro-4-oxohex-2-enedioate  (cytoplasmic)
   Genes: CJI97_001871

8. cis-2-Chloro-4-carboxymethylenebut-2-en-1,4-olide + H2O <=> 2-Chloromaleylacetate (R05511__cyto), EC 3.1.1.45
   C04706_cis-2-Chloro-4-carboxymethylenebut-2-en-1,4-olide + C00001 ⇌ C06329_2-Chloromaleylacetate  (cytoplasmic)
   Genes: CJI97_001871

9. 2,3,5-Trichlorodienelactone + H2O <=> 2,3,5-Trichloromaleylacetate (R09136__cyto), EC 3.1.1.45
   C18242_2,3,5-Trichlorodienelactone + C00001 ⇌ C18243_2,3,5-Trichloromaleylacetate  (cytoplasmic)
   Genes: CJI97_001871